Pathway: Ubiquinone and other terpenoid-quinone biosynthesis - Serratia sp. AS13
KEGG pathway sra00130
Organism: Serratia sp. AS13 (Prokaryotes > Bacteria > Enterobacteria > Serratia)
Projected from a reference pathway through KEGG orthologs, so not all of it need apply to this organism.
Class: Metabolism > Metabolism of cofactors and vitamins

Ubiquinone (UQ), also called coenzyme Q, and plastoquinone (PQ) are electron carriers in oxidative phosphorylation and photosynthesis, respectively. The quinoid nucleus of ubiquinone is derived from the shikimate pathway; 4-hydroxybenzoate is directly formed from chorismate in bacteria, while it can be formed from either chorismate or tyrosine in yeast. The following biosynthesis of terpenoid moiety involves reactions of prenylation, decarboxylation, and three hydroxylations alternating with three methylations. The order of these reactions are somewhat different between bacteria and yeast. Phylloquinone (vitamin K1), menaquinone (vitamin K2), and tocopherol (vitamin E) are fat-soluble vitamins. Phylloquinone is a compound present in all photosynthetic plants serving as a cofactor for photosystem I-mediated electron transport. Menaquinone is an obligatory component of the electron-transfer pathway in bacteria.

## Menaquinone biosynthesis, chorismate (+ polyprenyl-PP) => menaquinol (module M00116, complete in this genome)
1. Chorismate <=> Isochorismate (R01717, EC 5.4.4.2). Catalysed by isochorismate synthase: SerAS13_3616; menaquinone-specific isochorismate synthase: SerAS13_3482.
2. Isochorismate => 2-Succinyl-5-enolpyruvyl-6-hydroxy-3-cyclohexene-1-carboxylate. Isochorismate + 2-Oxoglutarate <=> 2-Succinyl-5-enolpyruvyl-6-hydroxy-3-cyclohexene-1-carboxylate + CO2 (R08165, EC 2.2.1.9). Catalysed by 2-succinyl-5-enolpyruvyl-6-hydroxy-3-cyclohexene-1-carboxylate synthase: SerAS13_3481.
3. 2-Succinyl-5-enolpyruvyl-6-hydroxy-3-cyclohexene-1-carboxylate => (1R,6R)-6-Hydroxy-2-succinylcyclohexa-2,4-diene-1-carboxylate. 2-Succinyl-5-enolpyruvyl-6-hydroxy-3-cyclohexene-1-carboxylate <=> (1R,6R)-6-Hydroxy-2-succinylcyclohexa-2,4-diene-1-carboxylate + Pyruvate (R08166, EC 4.2.99.20). Catalysed by 2-succinyl-6-hydroxy-2,4-cyclohexadiene-1-carboxylate synthase: SerAS13_3480.
4. (1R,6R)-6-Hydroxy-2-succinylcyclohexa-2,4-diene-1-carboxylate => 2-Succinylbenzoate. 2-Succinylbenzoate + H2O <=> (1R,6R)-6-Hydroxy-2-succinylcyclohexa-2,4-diene-1-carboxylate (R04031, EC 4.2.1.113). Catalysed by o-succinylbenzoate synthase: SerAS13_3478.
5. 2-Succinylbenzoate => 2-Succinylbenzoyl-CoA. ATP + 2-Succinylbenzoate + CoA <=> AMP + Diphosphate + 2-Succinylbenzoyl-CoA (R04030, EC 6.2.1.26). Catalysed by o-succinylbenzoate---CoA ligase: SerAS13_3477.
6. 2-Succinylbenzoyl-CoA <=> 1,4-Dihydroxy-2-naphthoyl-CoA. 2-Succinylbenzoyl-CoA <=> 1,4-Dihydroxy-2-naphthoyl-CoA + H2O (R07263, EC 4.1.3.36). Catalysed by naphthoate synthase: SerAS13_3479.
7. 1,4-Dihydroxy-2-naphthoyl-CoA => 1,4-Dihydroxy-2-naphthoate. 1,4-Dihydroxy-2-naphthoyl-CoA + H2O <=> 1,4-Dihydroxy-2-naphthoate + CoA (R07262, EC 3.1.2.28). Catalysed by 1,4-dihydroxy-2-naphthoyl-CoA hydrolase: SerAS13_2120.
8. 1,4-Dihydroxy-2-naphthoate + all-trans-Polyprenyl diphosphate => Demethylmenaquinol. all-trans-Polyprenyl diphosphate + 1,4-Dihydroxy-2-naphthoate <=> Demethylmenaquinol + Diphosphate + CO2 (R10757, EC 2.5.1.74). Catalysed by 1,4-dihydroxy-2-naphthoate polyprenyltransferase: SerAS13_4891.
9. Demethylmenaquinol => Menaquinol. Demethylmenaquinol + S-Adenosyl-L-methionine <=> Menaquinol + S-Adenosyl-L-homocysteine (R09736, EC 2.1.1.163). Catalysed by demethylmenaquinone methyltransferase / 2-methoxy-6-polyprenyl-1,4-benzoquinol methylase: SerAS13_0203.

## Ubiquinone biosynthesis, prokaryotes, chorismate (+ polyprenyl-PP) => ubiquinol (module M00117, complete in this genome)
1. Chorismate <=> 4-Hydroxybenzoate. 4-Hydroxybenzoate + Pyruvate <=> Chorismate (R01302, EC 4.1.3.40). Catalysed by chorismate lyase: SerAS13_4569.
2. 4-Hydroxybenzoate + all-trans-Polyprenyl diphosphate => 4-Hydroxy-3-polyprenylbenzoate. all-trans-Polyprenyl diphosphate + 4-Hydroxybenzoate <=> 4-Hydroxy-3-polyprenylbenzoate + Diphosphate (R05000, EC 2.5.1.39). Catalysed by 4-hydroxybenzoate polyprenyltransferase: SerAS13_4568.
3. 4-Hydroxy-3-polyprenylbenzoate => 2-Polyprenylphenol. 2-Polyprenylphenol + CO2 <=> 4-Hydroxy-3-polyprenylbenzoate (R04985, EC 4.1.1.98). Catalysed by 4-hydroxy-3-polyprenylbenzoate decarboxylase: SerAS13_0213; flavin prenyltransferase: SerAS13_3527.
4. 2-Polyprenylphenol => 2-Polyprenyl-6-hydroxyphenol. 2-Polyprenylphenol + NADPH + H+ + Oxygen <=> 2-Polyprenyl-6-hydroxyphenol + NADP+ + H2O (R08768, EC 1.14.13.240). Catalysed by 2-polyprenylphenol 6-hydroxylase: SerAS13_4125.
5. 2-Polyprenyl-6-hydroxyphenol => 2-Polyprenyl-6-methoxyphenol. 2-Polyprenyl-6-hydroxyphenol + S-Adenosyl-L-methionine <=> 2-Polyprenyl-6-methoxyphenol + S-Adenosyl-L-homocysteine (R08769, EC 2.1.1.222). Catalysed by 2-polyprenyl-6-hydroxyphenyl methylase / 3-demethylubiquinone-9 3-methyltransferase: SerAS13_3468.
6. 2-Polyprenyl-6-methoxyphenol => 2-Methoxy-6-all-trans-polyprenyl-1,4-benzoquinol. 2-Polyprenyl-6-methoxyphenol + Oxygen <=> 2-Methoxy-6-all-trans-polyprenyl-1,4-benzoquinol + H2O (R12658, EC 1.14.13.-). Catalysed by 2-octaprenyl-6-methoxyphenol hydroxylase: SerAS13_4126.
7. 2-Methoxy-6-all-trans-polyprenyl-1,4-benzoquinol => 5-Methoxy-2-methyl-3-(all-trans-polyprenyl)benzene-1,4-diol. S-Adenosyl-L-methionine + 2-Methoxy-6-all-trans-polyprenyl-1,4-benzoquinol <=> S-Adenosyl-L-homocysteine + 5-Methoxy-2-methyl-3-(all-trans-polyprenyl)benzene-1,4-diol (R09737, EC 2.1.1.201). Catalysed by demethylmenaquinone methyltransferase / 2-methoxy-6-polyprenyl-1,4-benzoquinol methylase: SerAS13_0203.
8. 5-Methoxy-2-methyl-3-(all-trans-polyprenyl)benzene-1,4-diol => 3-Demethylubiquinol. 5-Methoxy-2-methyl-3-(all-trans-polyprenyl)benzene-1,4-diol + Reduced acceptor + Oxygen <=> 3-Demethylubiquinol + Acceptor + H2O (R12067, EC 1.14.99.60). Catalysed by 3-demethoxyubiquinol 3-hydroxylase: SerAS13_1193.
9. 3-Demethylubiquinol => Ubiquinol. S-Adenosyl-L-methionine + 3-Demethylubiquinol <=> S-Adenosyl-L-homocysteine + Ubiquinol (R12657, EC 2.1.1.64). Catalysed by 2-polyprenyl-6-hydroxyphenyl methylase / 3-demethylubiquinone-9 3-methyltransferase: SerAS13_3468.

## Ubiquinone biosynthesis, O2-independent, prokaryotes, chorismate (+ polyprenyl-PP) => ubiquinol (module M00989, complete in this genome)
1. Chorismate <=> 4-Hydroxybenzoate. Reaction R01302 (SerAS13_4569), as in step 1 of module M00117.
2. 4-Hydroxybenzoate + all-trans-Polyprenyl diphosphate => 4-Hydroxy-3-polyprenylbenzoate. Reaction R05000 (SerAS13_4568), as in step 2 of module M00117.
3. 4-Hydroxy-3-polyprenylbenzoate => 2-Polyprenylphenol. Reaction R04985 (SerAS13_0213, SerAS13_3527), as in step 3 of module M00117.
4. 2-Polyprenylphenol => 2-Polyprenyl-6-hydroxyphenol. 2-Polyprenylphenol + Prephenate + Acceptor <=> 2-Polyprenyl-6-hydroxyphenol + Phenylpyruvate + CO2 + Reduced acceptor (R13439, EC 1.97.1.15). Catalysed by 2-(all-trans-polyprenyl)phenol 6-hydroxylase (prephenate) UbiU: SerAS13_0448; 2-(all-trans-polyprenyl)phenol 6-hydroxylase (prephenate) UbiV: SerAS13_0447.
5. 2-Polyprenyl-6-hydroxyphenol => 2-Polyprenyl-6-methoxyphenol. Reaction R08769 (SerAS13_3468), as in step 5 of module M00117.
6. 2-Polyprenyl-6-methoxyphenol => 2-Methoxy-6-all-trans-polyprenyl-1,4-benzoquinol. 2-Polyprenyl-6-methoxyphenol + Prephenate + Acceptor <=> 2-Methoxy-6-all-trans-polyprenyl-1,4-benzoquinol + Phenylpyruvate + CO2 + Reduced acceptor (R13440, EC 1.97.1.15). Catalysed by 2-(all-trans-polyprenyl)phenol 6-hydroxylase (prephenate) UbiU: SerAS13_0448; 2-(all-trans-polyprenyl)phenol 6-hydroxylase (prephenate) UbiV: SerAS13_0447.
7. 2-Methoxy-6-all-trans-polyprenyl-1,4-benzoquinol => 5-Methoxy-2-methyl-3-(all-trans-polyprenyl)benzene-1,4-diol. Reaction R09737 (SerAS13_0203), as in step 7 of module M00117.
8. 5-Methoxy-2-methyl-3-(all-trans-polyprenyl)benzene-1,4-diol => 3-Demethylubiquinol. 5-Methoxy-2-methyl-3-(all-trans-polyprenyl)benzene-1,4-diol + Prephenate + Acceptor <=> 3-Demethylubiquinol + Phenylpyruvate + CO2 + Reduced acceptor (R13441, EC 1.97.1.15). Catalysed by 2-(all-trans-polyprenyl)phenol 6-hydroxylase (prephenate) UbiU: SerAS13_0448; 2-(all-trans-polyprenyl)phenol 6-hydroxylase (prephenate) UbiV: SerAS13_0447.
9. 3-Demethylubiquinol => Ubiquinol. Reaction R12657 (SerAS13_3468), as in step 9 of module M00117.

## Further reactions
- Phylloquinone => Phylloquinol. Phylloquinone + NADH + H+ <=> Phylloquinol + NAD+ (R03816, EC 1.6.5.2). Catalysed by NAD(P)H dehydrogenase (quinone): SerAS13_2442; NAD(P)H dehydrogenase (quinone): SerAS13_1148, SerAS13_1758; NAD(P)H dehydrogenase (quinone): SerAS13_2427.
- Links 2-Polyprenyl-3-methyl-6-methoxy-1,4-benzoquinone and 2-Polyprenyl-3-methyl-5-hydroxy-6-methoxy-1,4-benzoquinone. 2-Polyprenyl-3-methyl-6-methoxy-1,4-benzoquinone + Reduced acceptor + Oxygen <=> 2-Polyprenyl-3-methyl-5-hydroxy-6-methoxy-1,4-benzoquinone + Acceptor + H2O (R08775, EC 1.14.13.-). Catalysed by 3-demethoxyubiquinol 3-hydroxylase: SerAS13_1193.
- Menaquinone => Menaquinol. Menaquinone + H+ + NADH <=> Menaquinol + NAD+ (R02964, EC 1.6.5.2). Catalysed by NAD(P)H dehydrogenase (quinone): SerAS13_2442; NAD(P)H dehydrogenase (quinone): SerAS13_1148, SerAS13_1758; NAD(P)H dehydrogenase (quinone): SerAS13_2427.
- 2-Polyprenyl-6-methoxyphenol + Oxygen <=> 2-Polyprenyl-6-methoxy-1,4-benzoquinone + H2O (R08773, EC 1.14.13.-). Catalysed by 2-octaprenyl-6-methoxyphenol hydroxylase: SerAS13_4126.
- 2-Polyprenyl-6-methoxy-1,4-benzoquinone + S-Adenosyl-L-methionine <=> 2-Polyprenyl-3-methyl-6-methoxy-1,4-benzoquinone + S-Adenosyl-L-homocysteine (R08774). Catalysed by demethylmenaquinone methyltransferase / 2-methoxy-6-polyprenyl-1,4-benzoquinol methylase: SerAS13_0203.

## Other genes on the map
- SerAS13_0449: Sterol-binding domain protein [K24843]

## Modules complete in this genome
- Menaquinone biosynthesis, chorismate (+ polyprenyl-PP) => menaquinol (M00116)
- Ubiquinone biosynthesis, prokaryotes, chorismate (+ polyprenyl-PP) => ubiquinol (M00117)
- Ubiquinone biosynthesis, O2-independent, prokaryotes, chorismate (+ polyprenyl-PP) => ubiquinol (M00989)
